Peptidoglycan biosynthesis in Segatella oris
Subsystem of 28135.5 (emmamglass/Bacterial_Pathogens_GENRE_Database), a genome-scale metabolic model of Segatella oris. It holds 7 reactions and 17 genes.
The model file names no subsystems; reactions are grouped by the subsystem or pathway that their identifiers have in BiGG, VMH, KEGG or MetaCyc, so a group may be only a fragment of its pathway.
Gene identifiers with a prefix, such as spoa:EQM13_12500, appear to be sequence matches in KEGG and can belong to other species.

1. [Poly-N-Acetyl-D-Glucosaminyl-(1->4)-(N-Acetyl-D-Muramoylpentapeptide)]-Diphosphoundecaprenol:[N-Acetyl-D-Glucosaminyl-(1->4)-N-Acetyl-D-Muramoylpentapeptide]-Diphosphoundecaprenol Polysaccharidetransferase (rxn06718_c), EC 2.4.1.129
   Bactoprenyl diphosphate -> Undecaprenyl-diphospho-N-acetylmuramoyl--N-acetylglucosamine-L-ala-D-glu-meso-2-6-diaminopimeloyl-D-ala-D-ala  (cytosol)
   Genes: spoa:EQM13_12500 or dol:Dole_0908 or cpy:Cphy_1337 or nja:NSJP_0442 or nde:NIDE3591 or hqi:H9L05_18210

2. Udp-N-Acetyl-D-Glucosamine:Undecaprenyl-Diphospho-N-Acetylmuramoyl-L-Alanyl-Gamma-D-Glutamyl-Meso-2,6-Diaminopimeloyl-D-Alanyl-D-Alanine 4-Beta-N-Acetylglucosaminlytransferase (rxn03408_c), EC 2.4.1.227
   Undecaprenyl-diphospho-N-acetylmuramoyl-L-alanyl-D-glutamyl-meso-2-6-diaminopimeloyl-D-alanyl-D-alanine + UDP-N-acetylglucosamine <-> Undecaprenyl-diphospho-N-acetylmuramoyl--N-acetylglucosamine-L-ala-D-glu-meso-2-6-diaminopimeloyl-D-ala-D-ala + UDP  (cytosol)
   Genes: poc:NCTC13071_02628 or lxy:O159_16300

3. Udp-N-Acetylmuramoyl-L-Alanyl-D-Glutamyl-L-Lysine:Alanyl-D-Alanine Ligase (Adp-Forming) (rxn03140_c), EC 6.3.2.10
   UDP-N-acetylmuramoyl-L-alanyl-D-glutamyl-L-lysine + ATP + Ala-Ala <-> UDP-N-acetylmuramoyl-L-alanyl-D-glutamyl-L-lysyl-D-alanyl-D-alanine + ADP + Phosphate + H+  (cytosol)
   Genes: hmo:HM1_1592 or net:Neut_0908 or poc:NCTC13071_02556

4. Undecaprenyl-diphosphate phosphohydrolase (rxn03901_c), EC 3.6.1.27
   Bactoprenyl diphosphate + H2O -> Phosphate + 2 H+ + Undecaprenylphosphate  (cytosol)
   Genes: bun:Bun01g_19530 or tmai:FVE67_06405 or poc:NCTC13071_02414 or spoi:IMCC21906_01552 or peo:AS203_07885

5. Udpmurac(Oyl-L-Ala-D-Gamma-Glu-L-Lys-D-Ala-D-Ala):Undecaprenyl-Phosphate Phospho-N-Acetylmuramoyl-Pentapeptide-Transferase (rxn03903_c), EC 2.7.8.13
   UDPMurAc(oyl-L-Ala-D-gamma-Glu-L-Lys-D-Ala-D-Ala) + Undecaprenylphosphate <-> MurAc(oyl-L-Ala-D-gamma-Glu-L-Lys-D-Ala-D-Ala)-diphospho- undecaprenol + UMP  (cytosol)
   Genes: poc:NCTC13071_02625

6. Udp-N-Acetylmuramoyl-L-Alanyl-Gamma-D-Glutamyl-Meso-2,6-Diaminopimeloyl-D-Alanyl-D-Alanine:Undecaprenyl-Phosphate Phospho-N-Acetylmuramoyl-Pentapeptide-Transferase (rxn03904_c), EC 2.7.8.13
   Undecaprenylphosphate + UDP-N-acetylmuramoyl-L-alanyl-D-glutamyl-6-carboxy-L-lysyl-D-alanyl- D-alanine <-> UMP + Undecaprenyl-diphospho-N-acetylmuramoyl-L-alanyl-D-glutamyl-meso-2-6-diaminopimeloyl-D-alanyl-D-alanine  (cytosol)
   Genes: poc:NCTC13071_02625

7. Udp-N-Acetyl-D-Glucosamine:N-Acetyl-Alpha-D-Muramyl(Oyl-L-Ala-Gamma-D-Glu-L-Lys-D-Ala-D-Ala)-Diphosphoundecaprenol 4-Beta-N-Acetylglucosaminlytransferase (rxn03933_c), EC 2.4.1.227
   MurAc(oyl-L-Ala-D-gamma-Glu-L-Lys-D-Ala-D-Ala)-diphospho- undecaprenol + UDP-N-acetylglucosamine <-> Undecaprenyl-diphospho-N-acetylmuramoyl-(N-acetylglucosamine)-L-alanyl-gamma-D-glutamyl-L-lysyl-D-alanyl-D-alanine + UDP  (cytosol)
   Genes: poc:NCTC13071_02628 or lxy:O159_16300

Genes: poc:NCTC13071_02628, lxy:O159_16300, spoa:EQM13_12500, dol:Dole_0908, cpy:Cphy_1337, nja:NSJP_0442, nde:NIDE3591, hqi:H9L05_18210, hmo:HM1_1592, net:Neut_0908, poc:NCTC13071_02556, poc:NCTC13071_02625, bun:Bun01g_19530, tmai:FVE67_06405, poc:NCTC13071_02414, spoi:IMCC21906_01552, peo:AS203_07885